Pseudomonas_aeruginosa_F63912_SEED_model (liaochen1988/Source_code_for_Pseudomonas_Metabolomics_Paper): beta-Alanine metabolism
Organism: Pseudomonas aeruginosa
9 reactions and 28 genes.
The model file names no subsystems; reactions are grouped by the subsystem or pathway that their identifiers have in BiGG, VMH, KEGG or MetaCyc, so a group may be only a fragment of its pathway.

1. 3 Oxopropanoate NAD oxidoreductase decarboxylating CoA acetylating (rxn00501_c0), EC 1.2.1.18, 1.2.1.27
   NAD + CoA + 3-Oxopropanoate <-> NADH + CO2 + Acetyl-CoA  (cytosol_0)
   Genes: fig|287.6618.peg.1491 or fig|287.6618.peg.4771

2. N-Acetyl-beta-alanine amidohydrolase (rxn00658_c0), EC 3.5.1.21
   H2O + N-Acetyl-beta-alanine <-> Acetate + beta-Alanine  (cytosol_0)
   Genes: fig|287.6618.peg.1296

3. L-Alanine:3-oxopropanoate aminotransferase (rxn00656_c0), EC 2.6.1.18
   L-Alanine + 3-Oxopropanoate <-> Pyruvate + beta-Alanine  (cytosol_0)
   Genes: fig|287.6618.peg.6064 or fig|287.6618.peg.139 or fig|287.6618.peg.308 or fig|287.6618.peg.227

4. 3 aminopropanal NAD oxidoreductase (rxn00653_c0), EC 1.2.1.-, 1.2.1.19, 1.2.1.3
   NADH + 2 H+ + beta-Alanine <-> H2O + NAD + 3-Aminopropanal  (cytosol_0)
   Genes: fig|287.6618.peg.811 or fig|287.6618.peg.225 or fig|287.6618.peg.3239 or fig|287.6618.peg.987 or fig|287.6618.peg.379 or fig|287.6618.peg.6062 or fig|287.6618.peg.3385

5. Pantoate beta alanine ligase AMP forming (rxn01791_c0), EC 6.3.2.1
   ATP + beta-Alanine + Pantoate -> PPi + AMP + 2 H+ + PAN  (cytosol_0)
   Genes: fig|287.6618.peg.5428

6. rxn02261 (rxn02261_c0), EC 3.1.2.4
   CoA + 2 H+ + Hydracrylic acid <-> H2O + 3-Hydroxypropanoyl-CoA  (cytosol_0)
   Genes: fig|287.6618.peg.4774

7. 3-Hydroxypropionyl-CoA hydro-lyase (rxn02181_c0), EC 4.2.1.116, 4.2.1.17
   3-Hydroxypropanoyl-CoA <-> H2O + Acrylyl-CoA  (cytosol_0)
   Genes: (fig|287.6618.peg.4418 or fig|287.6618.peg.4895 or fig|287.6618.peg.2229 or fig|287.6618.peg.2047 or fig|287.6618.peg.2382 or fig|287.6618.peg.1618 or fig|287.6618.peg.3651 or fig|287.6618.peg.5932 or fig|287.6618.peg.4177) or fig|287.6618.peg.1865

8. beta alanyl CoA ammonia lyase acryloyl CoA forming (rxn02182_c0), EC 4.3.1.6
   beta-Alanyl-CoA <-> NH3 + Acrylyl-CoA  (cytosol_0)
   Genes: fig|287.6618.peg.6010

9. L aspartate 1 carboxy lyase beta alanine forming (rxn00346_c0), EC 4.1.1.11, 4.1.1.15
   L-Aspartate + H+ -> CO2 + beta-Alanine  (cytosol_0)
   Genes: fig|287.6618.peg.5429